AGORA2 Bacteroides faecis MAJ27: CoA synthesis
Organism: Bacteroides faecis MAJ27
12 reactions and 12 genes.

1. acyl-carrier protein synthase (ACPS1), EC 2.7.8.7
   apoprotein + CoA → acyl carrier protein + H+ + adenosine 3,5-bismonophosphate(4-)  (cytosol)
   Genes: g.23927.CDS.3450

2. ATP:Pantothenate 4-Phosphotransferase (r0578), EC 2.7.1.33
   ATP + pantetheine ⇌ ADP + H+ + Pantetheine 4-phosphate  (cytosol)
   Genes: 1077285.3.1836_9.peg

3. Phosphopantetheine Adenylyltransferase (Ec 2.7.7.3) (PTPAT)
   ATP + H+ + Pantetheine 4-phosphate → Dephospho-CoA + Diphosphate  (cytosol)
   Genes: 1077285.3.563_16.peg or 1077285.3.573_15.peg

4. Dephospho Coenzyme A Kinase (DPCOAK), EC 2.7.1.24
   ATP + Dephospho-CoA → ADP + CoA + H+  (cytosol)
   Genes: 1077285.3.2155_12.peg

5. 2 dehydropantoate formaldehyde lyase 3 methyl 2 oxobutanoate forming (2DHPL)
   2-Dehydropantoate ⇌ 3-methyl-2-oxobutanoate + formaldehyde  (cytosol)
   Genes: g.23927.CDS.3086 or g.23927.CDS.1909

6. 3-methyl-2-oxobutanoate hydroxymethyltransferase (MOHMT), EC 2.1.2.11
   3-methyl-2-oxobutanoate + H2O + 5,10-Methylenetetrahydrofolate → 2-Dehydropantoate + 5,6,7,8-Tetrahydrofolate  (cytosol)
   Genes: 1077285.3.3375.peg

7. 2-dehydropantoate 2-reductase (DPR), EC 1.1.1.169
   2-Dehydropantoate + H+ + NADPH → NADP+ + (R)-Pantoate  (cytosol)
   Genes: 1077285.3.649.peg

8. pantothenate synthase (PANTS), EC 6.3.2.1
   beta-alanine + ATP + (R)-Pantoate → AMP + H+ + (R)-Pantothenate + Diphosphate  (cytosol)
   Genes: 1077285.3.1779.peg

9. Pantothenate Kinase (PNTK), EC 2.7.1.33
   ATP + (R)-Pantothenate → D-4-Phosphopantothenate + ADP + H+  (cytosol)
   Genes: 1077285.3.1836_9.peg

10. Phosphopantothenate-Cysteine Ligase (PPNCL3), EC 6.3.2.-, 6.3.2.5
   D-4-Phosphopantothenate + ATP + L-cysteine → N-((R)-4-Phosphopantothenoyl)-L-cysteine + AMP + H+ + Diphosphate  (cytosol)
   Genes: 1077285.3.peg.3814

11. Phosphopantothenoylcysteine Decarboxylase (PPCDC), EC 4.1.1.36
   N-((R)-4-Phosphopantothenoyl)-L-cysteine + H+ → CO2 + Pantetheine 4-phosphate  (cytosol)
   Genes: 1077285.3.3814.peg

12. (R)-4-Phosphopantothenate:L-Cysteine Ligase Ec:6.3.2.5 (r0671)
   D-4-Phosphopantothenate + CTP + L-cysteine → N-((R)-4-Phosphopantothenoyl)-L-cysteine + CMP + H+ + Diphosphate  (cytosol)
   Genes: 1077285.3.3814.peg